The Consensus Genome-Scale Metabolic Model of Yeast (hongzhonglu/digital_cell_course): Starch and sucrose metabolism
Organism: Saccharomyces cerevisiae S288C
10 reactions and 23 genes.

1. 1,3-beta-glucan synthase, EC 2.4.1.34
   UDP-D-glucose [cytoplasm] → (1->3)-beta-D-glucan [cell envelope] + H+ [cytoplasm] + UDP [cytoplasm]
   Genes: (RHO1 [YPR165W] and FKS1 [YLR342W]) or (RHO1 [YPR165W] and GSC2 [YGR032W]) or (RHO1 [YPR165W] and FKS3 [YMR306W])
   Evidence: PMID 7649185
   Note: MetaNetX ID curated (PR #220)

2. 1,6-beta-glucan synthase
   UDP-D-glucose [cytoplasm] → (1->6)-beta-D-glucan [cell envelope] + H+ [cytoplasm] + UDP [cytoplasm]
   Genes: SKN1 [YGR143W] or KRE6 [YPR159W]
   Evidence: PMID 8321211

3. alpha,alpha-trehalase, EC 3.2.1.28
   H2O + trehalose → 2 D-glucose  (vacuole)
   Genes: ATH1 [YPR026W] or NTH2 [YBR001C]

4. alpha,alpha-trehalose-phosphate synthase (UDP-forming), EC 2.4.1.15, 3.1.3.12
   D-glucose 6-phosphate + UDP-D-glucose → alpha,alpha-trehalose 6-phosphate + H+ + UDP  (cytoplasm)
   Genes: (TPS1 [YBR126C] and TPS2 [YDR074W] and TSL1 [YML100W]) or (TPS1 [YBR126C] and TPS2 [YDR074W] and TPS3 [YMR261C])
   Evidence: PMID 21623372
   Note: MetaNetX ID curated (PR #220)

5. trehalose-phosphatase, EC 2.4.1.15, 3.1.3.12
   alpha,alpha-trehalose 6-phosphate + H2O → phosphate + trehalose  (cytoplasm)
   Genes: (TPS1 [YBR126C] and TPS2 [YDR074W] and TSL1 [YML100W]) or (TPS1 [YBR126C] and TPS2 [YDR074W] and TPS3 [YMR261C])
   Evidence: PMID 21623372

6. alpha,alpha-trehalase, EC 3.2.1.28
   H2O + trehalose → 2 D-glucose  (cytoplasm)
   Genes: NTH1 [YDR001C]
   Evidence: PMID 8764988

7. exo-1,3-beta-glucan glucohydrase, EC 3.2.1.58, 3.2.1.6
   (1->3)-beta-D-glucan + H2O → D-glucose  (extracellular)
   Genes: EXG2 [YDR261C] or BGL2 [YGR282C] or EXG1 [YLR300W] or DSE4 [YNR067C] or SPR1 [YOR190W]
   Evidence: PMID 8458852

8. glycogen (starch) synthase, EC 2.4.1.11, 2.4.1.186
   UDP-D-glucose → glycogen + H+ + UDP  (cytoplasm)
   Genes: (GSY1 [YFR015C] and GLG2 [YJL137C]) or (GSY1 [YFR015C] and GLG1 [YKR058W]) or (GLG2 [YJL137C] and GSY2 [YLR258W]) or (GLG1 [YKR058W] and GSY2 [YLR258W])
   Evidence: PMID 8900126
   Note: MetaNetX ID curated (PR #220) | model.S(610,399) curated (PR #222)

9. glucan 1,4-alpha-glucosidase, EC 2.4.1.25, 3.2.1.33
   glycogen + H2O → D-glucose  (cytoplasm)
   Genes: GDB1 [YPR184W]
   Evidence: PMID 11094287

10. alpha-glucosidase, EC 3.2.1.20
   H2O + 6-O-alpha-D-glucopyranosyl-D-fructofuranose → D-fructose + D-glucose  (cytoplasm)
   Note: added after the Biolog update (PR #149); sabiork:11700;6-O-alpha-D-glucopyranosyl-D-fructofuranose_C Source